A KEGG organism pathway
Organism: Acinetobacter baumannii ZW85-1 (Prokaryotes > Bacteria > other Gammaproteobacteria > Acinetobacter)
Projected from a reference pathway through KEGG orthologs, so not all of it need apply to this organism.

Reaction sequence 1 (genes listed for only part of it):
Step 1: Palmitoyl-CoA => trans-Hexadec-2-enoyl-CoA. Palmitoyl-CoA + FAD <=> trans-Hexadec-2-enoyl-CoA + FADH2 (R01279, EC 1.3.8.7, 1.3.8.8, 1.3.99.-). Catalysed by acyl-CoA dehydrogenase: P795_11785, P795_2345, P795_7570, P795_9075; long-chain-acyl-CoA dehydrogenase: P795_2155, P795_5520; acyl-CoA dehydrogenase: P795_5240.
Step 2: trans-Hexadec-2-enoyl-CoA <=> (S)-3-Hydroxyhexadecanoyl-CoA. (S)-3-Hydroxyhexadecanoyl-CoA <=> trans-Hexadec-2-enoyl-CoA + H2O (R04738, EC 4.2.1.17). Catalysed by enoyl-CoA hydratase: P795_10430, P795_10680, P795_16620; 3-hydroxyacyl-CoA dehydrogenase / enoyl-CoA hydratase / 3-hydroxybutyryl-CoA epimerase: P795_2885; 3-hydroxyacyl-CoA dehydrogenase / enoyl-CoA hydratase / 3-hydroxybutyryl-CoA epimerase / enoyl-CoA isomerase: P795_15745.
Step 3: (S)-3-Hydroxyhexadecanoyl-CoA <=> 3-Oxopalmitoyl-CoA. (S)-3-Hydroxyhexadecanoyl-CoA + NAD+ <=> 3-Oxopalmitoyl-CoA + NADH + H+ (R04737, EC 1.1.1.35). Catalysed by 3-hydroxyacyl-CoA dehydrogenase / enoyl-CoA hydratase / 3-hydroxybutyryl-CoA epimerase: P795_2885; 3-hydroxyacyl-CoA dehydrogenase / enoyl-CoA hydratase / 3-hydroxybutyryl-CoA epimerase / enoyl-CoA isomerase: P795_15745.
Step 4: 3-Oxopalmitoyl-CoA <=> Tetradecanoyl-CoA + Acetyl-CoA. Tetradecanoyl-CoA + Acetyl-CoA <=> CoA + 3-Oxopalmitoyl-CoA (R03991, EC 2.3.1.16). Catalysed by acetyl-CoA acyltransferase: P795_15750.
Step 5: Tetradecanoyl-CoA => trans-Tetradec-2-enoyl-CoA. Tetradecanoyl-CoA + FAD <=> trans-Tetradec-2-enoyl-CoA + FADH2 (R03990, EC 1.3.8.7, 1.3.8.8, 1.3.99.-). Catalysed by acyl-CoA dehydrogenase: P795_11785, P795_2345, P795_7570, P795_9075; long-chain-acyl-CoA dehydrogenase: P795_2155, P795_5520; acyl-CoA dehydrogenase: P795_5240.
Step 6: trans-Tetradec-2-enoyl-CoA <=> (S)-3-Hydroxytetradecanoyl-CoA. (S)-3-Hydroxytetradecanoyl-CoA <=> trans-Tetradec-2-enoyl-CoA + H2O (R04740, EC 4.2.1.17). Catalysed by enoyl-CoA hydratase: P795_10430, P795_10680, P795_16620; 3-hydroxyacyl-CoA dehydrogenase / enoyl-CoA hydratase / 3-hydroxybutyryl-CoA epimerase: P795_2885; 3-hydroxyacyl-CoA dehydrogenase / enoyl-CoA hydratase / 3-hydroxybutyryl-CoA epimerase / enoyl-CoA isomerase: P795_15745.
Step 7: (S)-3-Hydroxytetradecanoyl-CoA <=> 3-Oxotetradecanoyl-CoA. (S)-3-Hydroxytetradecanoyl-CoA + NAD+ <=> 3-Oxotetradecanoyl-CoA + NADH (R04739, EC 1.1.1.35). Catalysed by 3-hydroxyacyl-CoA dehydrogenase / enoyl-CoA hydratase / 3-hydroxybutyryl-CoA epimerase: P795_2885; 3-hydroxyacyl-CoA dehydrogenase / enoyl-CoA hydratase / 3-hydroxybutyryl-CoA epimerase / enoyl-CoA isomerase: P795_15745.
Step 8: 3-Oxotetradecanoyl-CoA <=> Lauroyl-CoA + Acetyl-CoA. Lauroyl-CoA + Acetyl-CoA <=> CoA + 3-Oxotetradecanoyl-CoA (R03858, EC 2.3.1.16). Catalysed by acetyl-CoA acyltransferase: P795_15750.
Step 9: Lauroyl-CoA => 2-trans-Dodecenoyl-CoA. Lauroyl-CoA + FAD <=> 2-trans-Dodecenoyl-CoA + FADH2 (R03857, EC 1.3.8.7, 1.3.8.8, 1.3.99.-). Catalysed by acyl-CoA dehydrogenase: P795_11785, P795_2345, P795_7570, P795_9075; long-chain-acyl-CoA dehydrogenase: P795_2155, P795_5520; acyl-CoA dehydrogenase: P795_5240.
Step 10: 2-trans-Dodecenoyl-CoA <=> (S)-3-Hydroxydodecanoyl-CoA. (S)-3-Hydroxydodecanoyl-CoA <=> 2-trans-Dodecenoyl-CoA + H2O (R04170, EC 4.2.1.17). Catalysed by enoyl-CoA hydratase: P795_10430, P795_10680, P795_16620; 3-hydroxyacyl-CoA dehydrogenase / enoyl-CoA hydratase / 3-hydroxybutyryl-CoA epimerase: P795_2885; 3-hydroxyacyl-CoA dehydrogenase / enoyl-CoA hydratase / 3-hydroxybutyryl-CoA epimerase / enoyl-CoA isomerase: P795_15745.
Step 11: (S)-3-Hydroxydodecanoyl-CoA <=> 3-Oxododecanoyl-CoA. (S)-3-Hydroxydodecanoyl-CoA + NAD+ <=> 3-Oxododecanoyl-CoA + NADH + H+ (R04741, EC 1.1.1.35). Catalysed by 3-hydroxyacyl-CoA dehydrogenase / enoyl-CoA hydratase / 3-hydroxybutyryl-CoA epimerase: P795_2885; 3-hydroxyacyl-CoA dehydrogenase / enoyl-CoA hydratase / 3-hydroxybutyryl-CoA epimerase / enoyl-CoA isomerase: P795_15745.
Step 12: 3-Oxododecanoyl-CoA <=> Decanoyl-CoA + Acetyl-CoA. Decanoyl-CoA + Acetyl-CoA <=> CoA + 3-Oxododecanoyl-CoA (R04742, EC 2.3.1.16). Catalysed by acetyl-CoA acyltransferase: P795_15750.
Step 13: Decanoyl-CoA => trans-Dec-2-enoyl-CoA. Decanoyl-CoA + FAD <=> trans-Dec-2-enoyl-CoA + FADH2 (R04754, EC 1.3.8.7, 1.3.8.8, 1.3.99.-). Catalysed by acyl-CoA dehydrogenase: P795_11785, P795_2345, P795_7570, P795_9075; long-chain-acyl-CoA dehydrogenase: P795_2155, P795_5520; acyl-CoA dehydrogenase: P795_5240.
Step 14: trans-Dec-2-enoyl-CoA <=> (S)-Hydroxydecanoyl-CoA. (S)-Hydroxydecanoyl-CoA <=> trans-Dec-2-enoyl-CoA + H2O (R04744, EC 4.2.1.17). Catalysed by enoyl-CoA hydratase: P795_10430, P795_10680, P795_16620; 3-hydroxyacyl-CoA dehydrogenase / enoyl-CoA hydratase / 3-hydroxybutyryl-CoA epimerase: P795_2885; 3-hydroxyacyl-CoA dehydrogenase / enoyl-CoA hydratase / 3-hydroxybutyryl-CoA epimerase / enoyl-CoA isomerase: P795_15745.
Step 15: (S)-Hydroxydecanoyl-CoA <=> 3-Oxodecanoyl-CoA. Reaction R04743. No gene is listed for this step.
Step 16: 3-Oxodecanoyl-CoA <=> Octanoyl-CoA + Acetyl-CoA. Octanoyl-CoA + Acetyl-CoA <=> CoA + 3-Oxodecanoyl-CoA (R03778, EC 2.3.1.16). Catalysed by acetyl-CoA acyltransferase: P795_15750.
Step 17: Octanoyl-CoA => trans-Oct-2-enoyl-CoA. Octanoyl-CoA + FAD <=> trans-Oct-2-enoyl-CoA + FADH2 (R03777, EC 1.3.8.7, 1.3.8.8, 1.3.99.-). Catalysed by acyl-CoA dehydrogenase: P795_11785, P795_2345, P795_7570, P795_9075; long-chain-acyl-CoA dehydrogenase: P795_2155, P795_5520; acyl-CoA dehydrogenase: P795_5240.
Step 18: trans-Oct-2-enoyl-CoA <=> (S)-3-Hydroxyoctanoyl-CoA. (S)-3-Hydroxyoctanoyl-CoA <=> trans-Oct-2-enoyl-CoA + H2O (R04746, EC 4.2.1.17). Catalysed by enoyl-CoA hydratase: P795_10430, P795_10680, P795_16620; 3-hydroxyacyl-CoA dehydrogenase / enoyl-CoA hydratase / 3-hydroxybutyryl-CoA epimerase: P795_2885; 3-hydroxyacyl-CoA dehydrogenase / enoyl-CoA hydratase / 3-hydroxybutyryl-CoA epimerase / enoyl-CoA isomerase: P795_15745.
Step 19: (S)-3-Hydroxyoctanoyl-CoA <=> 3-Oxooctanoyl-CoA. (S)-3-Hydroxyoctanoyl-CoA + NAD+ <=> 3-Oxooctanoyl-CoA + NADH + H+ (R04745, EC 1.1.1.35). Catalysed by 3-hydroxyacyl-CoA dehydrogenase / enoyl-CoA hydratase / 3-hydroxybutyryl-CoA epimerase: P795_2885; 3-hydroxyacyl-CoA dehydrogenase / enoyl-CoA hydratase / 3-hydroxybutyryl-CoA epimerase / enoyl-CoA isomerase: P795_15745.
Step 20: 3-Oxooctanoyl-CoA <=> Hexanoyl-CoA + Acetyl-CoA. Hexanoyl-CoA + Acetyl-CoA <=> CoA + 3-Oxooctanoyl-CoA (R04747, EC 2.3.1.16). Catalysed by acetyl-CoA acyltransferase: P795_15750.
Step 21: Hexanoyl-CoA => trans-Hex-2-enoyl-CoA. Hexanoyl-CoA + FAD <=> trans-Hex-2-enoyl-CoA + FADH2 (R04751, EC 1.3.8.1, 1.3.8.7, 1.3.8.8, 1.3.99.-). Catalysed by butyryl-CoA dehydrogenase: P795_16625; acyl-CoA dehydrogenase: P795_11785, P795_2345, P795_7570, P795_9075; long-chain-acyl-CoA dehydrogenase: P795_2155, P795_5520; acyl-CoA dehydrogenase: P795_5240.
Step 22: trans-Hex-2-enoyl-CoA <=> (S)-Hydroxyhexanoyl-CoA. (S)-Hydroxyhexanoyl-CoA <=> trans-Hex-2-enoyl-CoA + H2O (R04749, EC 4.2.1.17). Catalysed by enoyl-CoA hydratase: P795_10430, P795_10680, P795_16620; 3-hydroxyacyl-CoA dehydrogenase / enoyl-CoA hydratase / 3-hydroxybutyryl-CoA epimerase: P795_2885; 3-hydroxyacyl-CoA dehydrogenase / enoyl-CoA hydratase / 3-hydroxybutyryl-CoA epimerase / enoyl-CoA isomerase: P795_15745.
Step 23: (S)-Hydroxyhexanoyl-CoA <=> 3-Oxohexanoyl-CoA. (S)-Hydroxyhexanoyl-CoA + NAD+ <=> 3-Oxohexanoyl-CoA + NADH + H+ (R04748, EC 1.1.1.35). Catalysed by 3-hydroxyacyl-CoA dehydrogenase / enoyl-CoA hydratase / 3-hydroxybutyryl-CoA epimerase: P795_2885; 3-hydroxyacyl-CoA dehydrogenase / enoyl-CoA hydratase / 3-hydroxybutyryl-CoA epimerase / enoyl-CoA isomerase: P795_15745.
Step 24: 3-Oxohexanoyl-CoA <=> Butanoyl-CoA + Acetyl-CoA. Acetyl-CoA + Butanoyl-CoA <=> CoA + 3-Oxohexanoyl-CoA (R01177, EC 2.3.1.16, 2.3.1.9). Catalysed by acetyl-CoA C-acetyltransferase: P795_2890, P795_2935, P795_6685, P795_8570; acetyl-CoA acyltransferase: P795_15750.
Step 25: Butanoyl-CoA => Crotonoyl-CoA. Butanoyl-CoA + FAD <=> FADH2 + Crotonoyl-CoA (R01175, EC 1.3.8.1, 1.3.8.7, 1.3.99.-). Catalysed by butyryl-CoA dehydrogenase: P795_16625; acyl-CoA dehydrogenase: P795_11785, P795_2345, P795_7570, P795_9075; acyl-CoA dehydrogenase: P795_5240.
Step 26: Crotonoyl-CoA <=> (S)-3-Hydroxybutanoyl-CoA. (S)-3-Hydroxybutanoyl-CoA <=> Crotonoyl-CoA + H2O (R03026, EC 4.2.1.17). Catalysed by enoyl-CoA hydratase: P795_10430, P795_10680, P795_16620; 3-hydroxyacyl-CoA dehydrogenase / enoyl-CoA hydratase / 3-hydroxybutyryl-CoA epimerase: P795_2885; 3-hydroxyacyl-CoA dehydrogenase / enoyl-CoA hydratase / 3-hydroxybutyryl-CoA epimerase / enoyl-CoA isomerase: P795_15745.
Step 27: (S)-3-Hydroxybutanoyl-CoA <=> Acetoacetyl-CoA. (S)-3-Hydroxybutanoyl-CoA + NAD+ <=> Acetoacetyl-CoA + NADH + H+ (R01975, EC 1.1.1.35). Catalysed by 3-hydroxyacyl-CoA dehydrogenase / enoyl-CoA hydratase / 3-hydroxybutyryl-CoA epimerase: P795_2885; 3-hydroxyacyl-CoA dehydrogenase / enoyl-CoA hydratase / 3-hydroxybutyryl-CoA epimerase / enoyl-CoA isomerase: P795_15745.
Step 28: Acetoacetyl-CoA <=> Acetyl-CoA. 2 Acetyl-CoA <=> CoA + Acetoacetyl-CoA (R00238, EC 2.3.1.16, 2.3.1.9). Catalysed by acetyl-CoA C-acetyltransferase: P795_2890, P795_2935, P795_6685, P795_8570; acetyl-CoA acyltransferase: P795_15750.

Further reactions:
  Hexadecanoic acid <=> Palmitoyl-CoA. ATP + Hexadecanoic acid + CoA <=> AMP + Palmitoyl-CoA + Diphosphate (R01280, EC 6.2.1.3). Catalysed by long-chain-fatty-acid---CoA ligase: P795_16205, P795_7815.
  (S)-3-Hydroxybutanoyl-CoA <=> (R)-3-Hydroxybutanoyl-CoA (R03276, EC 5.1.2.3). Catalysed by 3-hydroxyacyl-CoA dehydrogenase / enoyl-CoA hydratase / 3-hydroxybutyryl-CoA epimerase: P795_2885; 3-hydroxyacyl-CoA dehydrogenase / enoyl-CoA hydratase / 3-hydroxybutyryl-CoA epimerase / enoyl-CoA isomerase: P795_15745.
  Glutaryl-CoA => Crotonoyl-CoA. Glutaryl-CoA + FAD <=> FADH2 + Crotonoyl-CoA + CO2 (R02487, EC 1.3.8.6). Catalysed by glutaryl-CoA dehydrogenase: P795_14125.
  cis,cis-3,6-Dodecadienoyl-CoA <=> trans,cis-Lauro-2,6-dienoyl-CoA (R04756, EC 5.3.3.8). Catalysed by 3-hydroxyacyl-CoA dehydrogenase / enoyl-CoA hydratase / 3-hydroxybutyryl-CoA epimerase / enoyl-CoA isomerase: P795_15745.
  Primary alcohol <=> Aldehyde. Primary alcohol + NAD+ <=> Aldehyde + NADH + H+ (R00623, EC 1.1.1.1). Catalysed by S-(hydroxymethyl)glutathione dehydrogenase / alcohol dehydrogenase: P795_8335; alcohol dehydrogenase: P795_6460.
  Fatty acid => omega-Hydroxy fatty acid. Fatty acid + Oxygen + 2 Reduced rubredoxin + 2 H+ <=> omega-Hydroxy fatty acid + 2 Oxidized rubredoxin + H2O (R01347, EC 1.14.15.3). Catalysed by alkane 1-monooxygenase: P795_9080.
  Oxidized rubredoxin => Reduced rubredoxin. 2 Reduced rubredoxin + NAD+ + H+ <=> 2 Oxidized rubredoxin + NADH (R02000, EC 1.18.1.1, 1.18.1.3). Catalysed by 3-phenylpropionate/trans-cinnamate dioxygenase ferredoxin reductase component: P795_12955; rubredoxin---NAD+ reductase: P795_12740.
  Reduced rubredoxin + Alkane => Primary alcohol + Oxidized rubredoxin. Alkane + 2 Reduced rubredoxin + Oxygen + 2 H+ <=> 2 Oxidized rubredoxin + Primary alcohol + H2O (R02281, EC 1.14.15.3). Catalysed by alkane 1-monooxygenase: P795_9080.

Name of this pathway: Fatty acid degradation - Acinetobacter baumannii ZW85-1
KEGG pathway abaz00071
Class: Metabolism > Lipid metabolism

Modules complete in this genome:
  beta-Oxidation, acyl-CoA synthesis (M00086)
  beta-Oxidation (M00087)
